GCA_001729785.1 (dienerlab/2026_strain_course): L-phenylalanine degradation II (anaerobic)
Organism: an organism or community that the file does not name
13 reactions and 14 genes.

- H2O + NAD + alpha-Tolualdehyde ⇌ H+ + NADH + PACT in the cytosol. Phenylacetaldehyde:NAD+ oxidoreductase (EC 1.2.1.39), encoded by CP017183_1_1105 or CP017183_1_2023 or CP017183_1_2067 or CP017183_1_2127 or CP017183_1_2278 or CP017183_1_3573 or CP017183_1_3857 or CP017183_1_4143 or CP017183_1_558 or CP017183_1_567 or CP017183_1_582.
- 2-Oxoglutarate + L-Aspartate ⇌ L-Glutamate + Oxaloacetate in the cytosol. L-Aspartate:2-oxoglutarate aminotransferase (EC 2.6.1.1, 2.6.1.57, 2.6.1.27), encoded by CP017183_1_1460 or CP017183_1_300 or CP017183_1_4165.
- 2-Oxoglutarate + L-Tryptophan ⇌ L-Glutamate + Indolepyruvate in the cytosol. L-Tryptophan:2-oxoglutarate aminotransferase (EC 2.6.1.1, 2.6.1.57, 2.6.1.27), encoded by CP017183_1_1460 or CP017183_1_300 or CP017183_1_4165.
- 2-Oxoglutarate + L-Phenylalanine ⇌ L-Glutamate + Phenylpyruvate in the cytosol. L-Phenylalanine:2-oxoglutarate aminotransferase (EC 2.6.1.1, 2.6.1.57, 2.6.1.27), encoded by CP017183_1_1460 or CP017183_1_300 or CP017183_1_4165.
- 2-Oxoglutarate + L-Tyrosine ⇌ L-Glutamate + p-hydroxyphenylpyruvate in the cytosol. L-Tyrosine:2-oxoglutarate aminotransferase (EC 2.6.1.1, 2.6.1.57, 2.6.1.27), encoded by CP017183_1_1460 or CP017183_1_300 or CP017183_1_4165.
- 2-Oxoglutarate + L-Cysteine ⇌ L-Glutamate + Mercaptopyruvate in the cytosol. L-Cysteine:2-oxoglutarate aminotransferase (EC 2.6.1.1, 2.6.1.57, 2.6.1.27), encoded by CP017183_1_1460 or CP017183_1_300 or CP017183_1_4165.
- 2-Oxoglutarate + L-Cysteate ⇌ L-Glutamate + 3-Sulfopyruvate in the cytosol. L-Cysteate:2-oxoglutarate aminotransferase (EC 2.6.1.1, 2.6.1.57, 2.6.1.27), encoded by CP017183_1_1460 or CP017183_1_300 or CP017183_1_4165.
- 2-Oxoglutarate + 3-Sulfinoalanine ⇌ L-Glutamate + 3-Sulfinopyruvate in the cytosol. 3-Sulfino-L-alanine:2-oxoglutarate aminotransferase (EC 2.6.1.1, 2.6.1.57, 2.6.1.27), encoded by CP017183_1_1460 or CP017183_1_300 or CP017183_1_4165.
- 2-Oxoglutarate + 5-Hydroxy-L-tryptophan ⇌ L-Glutamate + 5-Hydroxyindolepyruvate in the cytosol. 5-Hydroxy-L-tryptophan:2-oxoglutarate aminotransferase (EC 2.6.1.1, 2.6.1.57, 2.6.1.27), encoded by CP017183_1_1460 or CP017183_1_300 or CP017183_1_4165.
- L-Glutamate + 4-methylthio 2-oxobutyrate ⇌ 2-Oxoglutarate + L-Methionine in the cytosol. 2-keto-4-methylthiobutyrate transamination (EC 2.6.1.1, 2.6.1.57, 2.6.1.27), encoded by CP017183_1_1460 or CP017183_1_300 or CP017183_1_4165.
- 2-Oxoglutarate + (2S,4R)-2-amino-4-hydroxypentanedioate ⇌ L-Glutamate + (2R)-2-hydroxy-4-oxopentanedioate in the cytosol. L-erythro-4-Hydroxyglutamate:2-oxoglutarate aminotransferase (EC 2.6.1.1, 2.6.1.57, 2.6.1.27), encoded by CP017183_1_1460 or CP017183_1_300 or CP017183_1_4165.
- H+ + Indolepyruvate → CO2 + Indoleacetaldehyde in the cytosol. 3-(indol-3-yl)pyruvate carboxy-lyase [(2-indol-3-yl)acetaldehyde-forming] (EC 4.1.1.74), no gene assigned.
- Oxaloacetate + Pretyrosine ⇌ L-Aspartate + Prephenate in the cytosol. L-arogenate:2-oxoglutarate aminotransferase (EC 2.6.1.1, 2.6.1.57, 2.6.1.27), encoded by CP017183_1_1460 or CP017183_1_300 or CP017183_1_4165.